Nitrogen cycle - Gordonia rubripertincta
KEGG pathway gru01310
Organism: Gordonia rubripertincta (Prokaryotes > Bacteria > Actinomycetota > Gordonia)
Genes are placed on KEGG's reference pathway by orthology. The organism may not use every step.
Class: Pathway map

Reactions
  Nitrite => Ammonia. Ammonia + 3 NAD+ + 2 H2O <=> Nitrite + 3 NADH + 3 H+ (R00787, EC 1.7.1.15, 1.7.1.4). Catalysed by nitrite reductase (NADH) large subunit: nasD2 (GCWB2_18175); nitrite reductase (NADH) small subunit: nirD (GCWB2_18170); nitrite reductase [NAD(P)H] small subunit: nasE (GCWB2_07135); nitrite reductase [NAD(P)H] large subunit: nasD1 (GCWB2_07130).
